Oxidative Phosphorylation in an organism or community that the file does not name
Subsystem of E. coli iJR904 (bioasp/meneco-pp), a genome-scale metabolic model of an organism or community that the file does not name. It holds 40 reactions.
The model file names no subsystems; reactions are grouped by the subsystem or pathway that their identifiers have in BiGG, VMH, KEGG or MetaCyc, so a group may be only a fragment of its pathway.

1. ATP synthase (four protons for one ATP) (periplasm), EC 3.6.3.14
   ADP C10H12N5O10P2 [cytosol] + 4 H+ [periplasm] + Phosphate [cytosol] ⇌ ATP C10H12N5O13P3 [cytosol] + 3 H+ [cytosol] + H2O [cytosol]

2. Gamma-butyrobetainyl-CoA: carnitine CoA transferase, EC 2.8.3.21
   Gamma-butyrobetainyl-CoA + L-Carnitine ⇌ Gamma-butyrobetaine + L-Carnitinyl-CoA  (cytosol)

3. Carnitine-CoA racemase, EC 5.1.1
   L-Carnitinyl-CoA ⇌ D-carnitinyl-CoA  (cytosol)

4. Crotonobetainyl-CoA: carnitine CoA transferase, EC 2.8.3.21
   L-Carnitine + Crotonobetainyl-CoA ⇌ Crotonobetaine + L-Carnitinyl-CoA  (cytosol)

5. Carnityl-CoA dehydratse, EC 4.2.1.149
   L-Carnitinyl-CoA ⇌ H2O + Crotonobetainyl-CoA  (cytosol)

6. Crotonobetaine-CoA Ligase
   ATP C10H12N5O13P3 + CoA + Crotonobetaine → ADP C10H12N5O10P2 + Phosphate + Crotonobetainyl-CoA  (cytosol)

7. Carnitine-CoA Ligase
   ATP C10H12N5O13P3 + CoA + L-Carnitine → ADP C10H12N5O10P2 + L-Carnitinyl-CoA + Phosphate  (cytosol)

8. D-Carnitine-CoA Ligase
   ATP C10H12N5O13P3 + CoA + crn-D → ADP C10H12N5O10P2 + Phosphate + D-carnitinyl-CoA  (cytosol)

9. Cytochrome oxidase bd (ubiquinol-8: 2 protons) (periplasm)
   2 H+ [cytosol] + 0.5 O2 [cytosol] + Ubiquinol-8 [cytosol] → H2O [cytosol] + Ubiquinone-8 [cytosol] + 2 H+ [periplasm]

10. Formate dehydrogenase (quinone-8) (periplasm)
   Formate [periplasm] + 2 H+ [cytosol] + Ubiquinone-8 [cytosol] → CO2 [cytosol] + Ubiquinol-8 [cytosol] + H+ [periplasm]

11. Glucose dehydrogenase (ubiquinone-8 as acceptor) (periplasm)
   glc-D [periplasm] + H2O [periplasm] + Ubiquinone-8 [cytosol] → D-Gluconate [periplasm] + Ubiquinol-8 [cytosol] + H+ [periplasm]

12. Hydrogenase (ubiquinone-8: 2 protons) (periplasm)
   Hydrogen [cytosol] + 2 H+ [cytosol] + Ubiquinone-8 [cytosol] → Ubiquinol-8 [cytosol] + 2 H+ [periplasm]

13. D-lactate dehydrogenase
   lac-D + Ubiquinone-8 → Pyruvate + Ubiquinol-8  (cytosol)

14. L-Lactate dehydrogenase (ubiquinone), EC 1.1.2.3
   lac-L + Ubiquinone-8 → Pyruvate + Ubiquinol-8  (cytosol)

15. NADH dehydrogenase (ubiquinone-8 & 3 protons) (periplasm), EC 1.6.5.3
   4 H+ [cytosol] + NADH [cytosol] + Ubiquinone-8 [cytosol] → NAD+ [cytosol] + Ubiquinol-8 [cytosol] + 3 H+ [periplasm]

16. NADH dehydrogenase (ubiquinone-8 )
   H+ + NADH + Ubiquinone-8 → NAD+ + Ubiquinol-8  (cytosol)

17. NAD transhydrogenase, EC 1.6.1.1, 1.6.1.2, 1.6.1.3
   NAD+ + NADPH → NADP+ + NADH  (cytosol)

18. Quinol monooxygenase (Ubiquinol-8)
   2 O2 + Ubiquinol-8 → 2 H+ + 2 Superoxide anion + Ubiquinone-8  (cytosol)

19. Succinate dehydrogenase (irreversible)
   Ubiquinone-8 + Succinate → Fumarate + Ubiquinol-8  (cytosol)

20. NAD(P) transhydrogenase (periplasm), EC 1.6.1.1
   2 H+ [periplasm] + NADH [cytosol] + NADP+ [cytosol] → 2 H+ [cytosol] + NADPH [cytosol] + NAD+ [cytosol]

21. Thioredoxin reductase (NADPH), EC 1.6.4.5, 1.8.1.9
   H+ + NADPH + Oxidized thioredoxin → NADP+ + Reduced thioredoxin  (cytosol)

22. Cytochrome oxidase bd (menaquinol-8: 2 protons) (periplasm)
   2 H+ [cytosol] + Menaquinol 8 [cytosol] + 0.5 O2 [cytosol] → Menaquinone 8 [cytosol] + H2O [cytosol] + 2 H+ [periplasm]

23. Glycerol-3-phosphate dehydrogenase (menaquinone-8)
   Glycerol 3-phosphate + Menaquinone 8 → Menaquinol 8 + Dihydroxyacetone phosphate  (cytosol)

24. Dimethyl sulfoxide reductase (Menaquinol 8)
   Dimethyl sulfoxide + Menaquinol 8 → Dimethyl sulfide + Menaquinone 8 + H2O  (cytosol)

25. L-Lactate dehydrogenase (menaquinone), EC 1.1.2.3
   lac-L + Menaquinone 8 → Pyruvate + Menaquinol 8  (cytosol)

26. Dimethyl sulfoxide reductase (Menaquinol 8) (periplasm)
   Dimethyl sulfoxide [periplasm] + Menaquinol 8 [cytosol] → Dimethyl sulfide [periplasm] + Menaquinone 8 [cytosol] + H2O [periplasm]

27. NADH dehydrogenase (menaquinone-8 & 0 protons)
   H+ + Menaquinone 8 + NADH → Menaquinol 8 + NAD+  (cytosol)

28. Nitrate reductase (Menaquinol-8) (periplasm)
   2 H+ [cytosol] + Menaquinol 8 [cytosol] + Nitrate [cytosol] → Nitrite [cytosol] + Menaquinone 8 [cytosol] + H2O [cytosol] + 2 H+ [periplasm]

29. NADPH Quinone Reductase (Menaquinone-8)
   H+ + Menaquinone 8 + NADPH → NADP+ + Menaquinol 8  (cytosol)

30. Trimethylamine N-oxide reductase (menaquinol 8) (periplasm)
   H+ [periplasm] + Menaquinol 8 [cytosol] + Trimethylamine N-oxide [periplasm] → Menaquinone 8 [cytosol] + Trimethylamine [periplasm] + H2O [periplasm]

31. Nitrite Reductase (NADH), EC 1.7.1.15, 1.7.1.4
   5 H+ + 3 NADH + Nitrite → 2 H2O + Ammonium + 3 NAD+  (cytosol)

32. Dimethyl sulfoxide reductase (Demethylmenaquinol 8)
   2-Demethylmenaquinol 8 + Dimethyl sulfoxide → Dimethyl sulfide + H2O + 2-Demethylmenaquinone 8  (cytosol)

33. Glycerol-3-phosphate dehydrogenase (demethylmenaquinone-8), EC 1.1.99.5
   2-Demethylmenaquinone 8 + Glycerol 3-phosphate → 2-Demethylmenaquinol 8 + Dihydroxyacetone phosphate  (cytosol)

34. Dimethyl sulfoxide reductase (Demethylmenaquinol 8) (periplasm)
   2-Demethylmenaquinol 8 [cytosol] + Dimethyl sulfoxide [periplasm] → Dimethyl sulfide [periplasm] + 2-Demethylmenaquinone 8 [cytosol] + H2O [periplasm]

35. Hydrogenase (Demethylmenaquinone-8: 2 protons) (periplasm), EC 1.18.99.1
   2-Demethylmenaquinone 8 [cytosol] + Hydrogen [cytosol] + 2 H+ [cytosol] → 2-Demethylmenaquinol 8 [cytosol] + 2 H+ [periplasm]

36. Trimethylamine N-oxide reductase (demethylmenaquinol 8)
   2-Demethylmenaquinol 8 + H+ + Trimethylamine N-oxide → H2O + Trimethylamine + 2-Demethylmenaquinone 8  (cytosol)

37. NADH dehydrogenase (demethylmenaquinone-8 & 3 protons) (periplasm), EC 1.6.5.3
   2-Demethylmenaquinone 8 [cytosol] + 4 H+ [cytosol] + NADH [cytosol] → 2-Demethylmenaquinol 8 [cytosol] + NAD+ [cytosol] + 3 H+ [periplasm]

38. Trimethylamine N-oxide reductase (demethylmenaquinol 8) (periplasm)
   2-Demethylmenaquinol 8 [cytosol] + H+ [periplasm] + Trimethylamine N-oxide [periplasm] → Trimethylamine [periplasm] + 2-Demethylmenaquinone 8 [cytosol] + H2O [periplasm]

39. NADH dehydrogenase (demethylmenaquinone-8 & 0 protons)
   2-Demethylmenaquinone 8 + H+ + NADH → 2-Demethylmenaquinol 8 + NAD+  (cytosol)

40. NADPH Quinone Reductase (2-Demethylmenaquinone-8)
   2-Demethylmenaquinone 8 + H+ + NADPH → 2-Demethylmenaquinol 8 + NADP+  (cytosol)